Cardiolipin Biosynthesis CL(8:0/12:0/13:0/i-21:0) (SMP0304937)

Organism: Mus musculus
Category: Metabolite Pathway / Metabolic

Summary:
Cardiolipin (CL) is an important component of the inner mitochondrial membrane where it constitutes about 20% of the total lipid composition. It is essential for the optimal function of numerous enzymes that are involved in mitochondrial energy metabolism (Wikipedia). Cardiolipin biosynthesis occurs mainly in the mitochondria, but there also exists an alternative synthesis route for CDP-diacylglycerol that takes place in the endoplasmic reticulum. This second route may supplement this pathway. All membrane-localized enzymes are coloured dark green in the image. First, dihydroxyacetone phosphate (or glycerone phosphate) from glycolysis is used by the cytosolic enzyme glycerol-3-phosphate dehydrogenase [NAD(+)] to synthesize sn-glycerol 3-phosphate. Second, the mitochondrial outer membrane enzyme glycerol-3-phosphate acyltransferase esterifies an acyl-group to the sn-1 position of sn-glycerol 3-phosphate to form 1-acyl-sn-glycerol 3-phosphate (lysophosphatidic acid or LPA). Third, the enzyme 1-acyl-sn-glycerol-3-phosphate acyltransferase converts LPA into phosphatidic acid (PA or 1,2-diacyl-sn-glycerol 3-phosphate) by esterifying an acyl-group to the sn-2 position of the glycerol backbone. PA is then transferred to the inner mitochondrial membrane to continue cardiolipin synthesis. Fourth, magnesium-dependent phosphatidate cytidylyltransferase catalyzes the conversion of PA into CDP-diacylglycerol. Fifth, CDP-diacylglycerol--glycerol-3-phosphate 3-phosphatidyltransferase synthesizes phosphatidylglycerophosphate (PGP). Sixth, phosphatidylglycerophosphatase and protein-tyrosine phosphatase dephosphorylates PGP to form phosphatidylglycerol (PG). Last, cardiolipin synthase catalyzes the synthesis of cardiolipin by transferring a phosphatidyl group from a second CDP-diacylglycerol to PG. It requires a divalent metal cation cofactor.

Reactions among these elements:
1. Dihydroxyacetone phosphate + NADH => Glycerol 3-phosphate + NAD; enzyme: Glycerol-3-phosphate dehydrogenase [NAD(+)], cytoplasmic (Gpd1)
2. Octanoyl-CoA + Glycerol 3-phosphate => Coenzyme A + LysoPA(8:0/0:0); enzyme: Glycerol-3-phosphate acyltransferase (Gpam)
3. LysoPA(8:0/0:0) + Lauroyl-CoA => Coenzyme A + PA(8:0/12:0); enzyme: 1-Acyl-sn-glycerol-3-phosphate acyltransferase epsilon

Proteins:
Glycerol-3-phosphate dehydrogenase [NAD(+)], cytoplasmic (Gpd1, P13707); Glycerol-3-phosphate dehydrogenase [NAD(+)], cytoplasmic (Gpd1, Q5DTS5); 1-Acyl-sn-glycerol-3-phosphate acyltransferase epsilon (Agpat5, Q9D1E8); 1-acyl-sn-glycerol-3-phosphate acyltransferase epsilon (Agpat5, Q8CGN6); Phosphatidate cytidylyltransferase 2 (Cds2, Q99L43); Phosphatidate cytidylyltransferase 2 (Cds2, Q6NSU1); CDP-diacylglycerol--glycerol-3-phosphate 3-phosphatidyltransferase, mitochondrial (Pgs1, Q8BHF7); CDP-diacylglycerol--glycerol-3-phosphate 3-phosphatidyltransferase, mitochondrial (Pgs1, Q8R4R7); Phosphatidylglycerophosphatase and protein-tyrosine phosphatase 1 (Ptpmt1, Q66GT5); Phosphatidylglycerophosphatase and protein-tyrosine phosphatase 1 (Ptpmt1, Q9D622); Glycerol-3-phosphate acyltransferase; Cardiolipin synthase

Genes in the diagram:
Gpam, Crls1

Metabolites:
Coenzyme A; Cytidine monophosphate; Cytidine triphosphate; Dihydroxyacetone phosphate; Glycerol 3-phosphate; Hydrogen Ion; Lauroyl-CoA; LysoPA(8:0/0:0); NAD; NADH; Octanoyl-CoA; PA(8:0/12:0); PG(16:0/16:0); Phosphate; Pyrophosphate; Water

References:
PMID 3027100, PMID 3755721, PMID 3015943, PMID 1721057, PMID 16682971, PMID 16141072